Glycerophospholipid metabolism in an organism or community that the file does not name
Subsystem of minimal_trustworthy_baseline updatedv3.1 (G51-G56 integrated) (nk17111025-hub/ATCC23270-GEM), a genome-scale metabolic model of an organism or community that the file does not name. It holds 4 reactions.
The model file names no subsystems; reactions are grouped by the subsystem or pathway that their identifiers have in BiGG, VMH, KEGG or MetaCyc, so a group may be only a fragment of its pathway.

1. Phosphatidylglycerophosphatase (PGPP120), EC 3.1.3.27
   H2O + L-1-phosphatidylglycerol-phosphate-AFE -> Orthophosphate + Phosphatidylglycerol-AFE  (cytoplasm)

2. cardiolipin synthase (CLPNS120)
   2 Phosphatidylglycerol-AFE <-> Cardiolipin-AFE + Glycerol  (cytoplasm)

3. CDP-diacylglycerol--serine O-phosphatidyltransferase (PSSA120), EC 2.7.8.8
   L-Serine + CDP-di-acyl-glycerol-AFE <-> H+ + CMP + Phosphatidylserine-AFE  (cytoplasm)

4. Phosphatidylserine decarboxylase (PSD120), EC 4.1.1.65
   H+ + Phosphatidylserine-AFE <-> CO2 + Phosphatidylethanolamine-AFE  (cytoplasm)